Taurine and hypotaurine metabolism - Methanobacterium formicicum DSM1535
KEGG pathway mfi00430
Organism: Methanobacterium formicicum DSM1535 (Prokaryotes > Archaea > Methanobacteriota > Methanobacterium)
Derived from the reference map by orthology, which does not show that the pathway is active here.
Only part of this genome's gene assignments is listed here.
Class: Metabolism > Metabolism of other amino acids

Reactions:
* L-Cysteate => Taurine. L-Cysteate <=> Taurine + CO2 (R01682, EC 4.1.1.15). Catalysed by glutamate decarboxylase: GAD (DSM1535_0708).
* L-Alanine <=> Pyruvate. L-Alanine + NAD+ + H2O <=> Pyruvate + Ammonia + NADH + H+ (R00396, EC 1.4.1.1). Catalysed by alanine dehydrogenase: ala (DSM1535_1400).
* 3-Sulfino-L-alanine => Hypotaurine. 3-Sulfino-L-alanine <=> Hypotaurine + CO2 (R02466, EC 4.1.1.15). Catalysed by glutamate decarboxylase: GAD.
